Pathway: Degradation of aromatic compounds - Vidua chalybeata (village indigobird)
KEGG pathway vcha01220
Organism: Vidua chalybeata (village indigobird) (Eukaryotes > Animals > Birds > Passeriformes)
Genes are placed on KEGG's reference pathway by orthology. The organism may not use every step.
Only part of this genome's gene assignments is listed here.
Class: Pathway map

Microorganisms are known to be capable of degrading diverse chemical substances including man-made chemicals in the environment that are mostly aromatic compounds. This diagram illustrates combination patterns of reaction modules for biodegradation of aromatic compounds, consisting of three main types of ring dihydroxylation modules, followed by meta- or ortho-cleavage modules, together with an optional preprocessing module for converting methyl group to carboxyl group on the aromatic ring.

Reactions:
* epsilon-Caprolactone => 6-Hydroxyhexanoic acid. epsilon-Caprolactone + H2O <=> 6-Hydroxyhexanoic acid (R03751, EC 3.1.1.17). Catalysed by gluconolactonase: RGN (128783899), 128783944.
* 6-Hydroxyhexanoic acid => Adipate semialdehyde. 6-Hydroxyhexanoic acid + NADP+ <=> Adipate semialdehyde + NADPH + H+ (R05231, EC 1.1.1.2). Catalysed by alcohol dehydrogenase (NADP+): AKR1A1 (128791922).
* 1-Hydroxymethylnaphthalene => 1-Naphthaldehyde. 1-Hydroxymethylnaphthalene + NAD+ <=> 1-Naphthaldehyde + NADH + H+ (R06917, EC 1.1.1.1). Catalysed by S-(hydroxymethyl)glutathione dehydrogenase / alcohol dehydrogenase: 128787302.
* (2-Naphthyl)methanol => 2-Naphthaldehyde. (2-Naphthyl)methanol + NAD+ <=> 2-Naphthaldehyde + NADH + H+ (R06927, EC 1.1.1.1). Catalysed by S-(hydroxymethyl)glutathione dehydrogenase / alcohol dehydrogenase: 128787302.
